One subsystem of Generated by homology with MetaCyc database (JunGeng/Microbiota-D3), a genome-scale metabolic model of an organism or community that the file does not name: 3 reactions and 4 genes.

1. adenylosuccinate synthetase;adenylosuccinate synthase, EC 6.3.4.4
   GTP + IMP + L-aspartate → adenylo-succinate + GDP + 2 H+ + phosphate  (system)
   Genes: WP_012738744.1 or WP_012740493.1

2. adenylosuccinate lyase, EC 4.3.2.2
   adenylo-succinate ⇌ AMP + fumarate  (system)
   Genes: WP_041687929.1

3. adenylate kinase;AMP kinase, EC 2.7.4.3
   AMP + ATP ⇌ 2 ADP  (system)
   Genes: WP_012738593.1

Subsystem: adenosine ribonucleotides de novo biosynthesis